Saccharomyces cerevisiae S288C_GCF_000146045.2.faa (wupeng1998/PEAR): Methionine Metabolism
Organism: Saccharomyces cerevisiae S288C
19 reactions and 17 genes.
The model file names no subsystems; reactions are grouped by the subsystem or pathway that their identifiers have in BiGG, VMH, KEGG or MetaCyc, so a group may be only a fragment of its pathway.

1. Homoserine O trans acetylase, EC 2.3.1.31
   Acetyl-CoA + L-Homoserine => O Acetyl L homoserine + CoA  (cytosol)
   Genes: NP_014122.1

2. O acetylhomoserine  thiol  lyase, EC 2.5.1.49
   O Acetyl L homoserine + Methanethiol => Acetate + H+ + L-Methionine  (cytosol)
   Genes: NP_013406.1

3. Metb1 (rev), EC 2.5.1.48
   O Acetyl L homoserine + L-Cysteine <=> Acetate + L-Cystathionine + H+  (cytosol)
   Genes: NP_012664.1

4. Cystathionine g lyase, EC 4.4.1.1
   L-Cystathionine + H2O => 2-Oxobutanoate + L-Cysteine + Ammonium  (cytosol)
   Genes: NP_009390.1 or NP_011980.1

5. Cystathionine b-lyase, EC 4.4.1.8
   L-Cystathionine + H2O => L-Homocysteine + Ammonium + Pyruvate  (cytosol)
   Genes: NP_011980.1 or NP_116714.1

6. Adenosylhomocysteinase, EC 3.3.1.1
   S-Adenosyl-L-homocysteine + H2O <=> Adenosine + L-Homocysteine  (cytosol)
   Genes: NP_010961.3

7. Cystathionine beta synthase, EC 4.2.1.22
   L-Homocysteine + L-Serine => L-Cystathionine + H2O  (cytosol)
   Genes: NP_011671.3

8. Homocysteine S-methyltransferase, EC 2.1.1.10
   S-Adenosyl-L-methionine + L-Homocysteine => S-Adenosyl-L-homocysteine + H+ + L-Methionine  (cytosol)
   Genes: NP_013038.1 or NP_015050.1

9. Methionine adenosyltransferase, EC 2.5.1.6
   ATP + H2O + L-Methionine => S-Adenosyl-L-methionine + Phosphate + Diphosphate  (cytosol)
   Genes: NP_010790.3 or NP_013281.1

10. Methionine g lyase, EC 4.4.1.11
   H2O + L-Methionine => 2-Oxobutanoate + Methanethiol + Ammonium  (cytosol)
   Genes: NP_011980.1

11. Methionine oxidation (spontaneous)
   Hydrogen peroxide + L-Methionine => H2O + L-Methionine Sulfoxide  (cytosol)
   Genes: none (spontaneous)

12. L-methionine-S-oxide reductase, EC 1.8.4.13, 1.8.4.14
   L-Methionine Sulfoxide + Reduced thioredoxin => H2O + L-Methionine + Oxidized thioredoxin  (cytosol)
   Genes: NP_010960.1 or NP_012854.1

13. Methionine oxidation 2 (spontaneous)
   Hydrogen peroxide + L-Methionine => H2O + L-methionine-R-sulfoxide  (cytosol)
   Genes: none (spontaneous)

14. L-methionine-R-sulfoxide reductase, EC 1.8.4.14
   L-methionine-R-sulfoxide + Reduced thioredoxin => H2O + L-Methionine + Oxidized thioredoxin  (cytosol)
   Genes: NP_009897.1 or NP_010960.1 or NP_012854.1

15. Methionine synthase, EC 2.1.1.13
   5-Methyltetrahydrofolate + L-Homocysteine => H+ + L-Methionine + 5,6,7,8-Tetrahydrofolate  (cytosol)
   Genes: NP_011015.3

16. 5 methyltetrahydropteroyltriglutamate homocysteine S methyltransferase, EC 2.1.1.14
   L-Homocysteine + 5 Methyltetrahydropteroyltri L glutamate C25H36N8O12 => Tetrahydropteroyltri L glutamate C24H34N8O12 + L-Methionine  (cytosol)
   Genes: NP_011015.3

17. O-succinylhomoserine lyase (H2S), EC 2.5.1.-, 2.5.1.48
   Hydrogen sulfide + O-Succinyl-L-homoserine <=> H+ + L-Homocysteine + Succinate  (cytosol)

18. O acetylhomoserine  thiol  lyase, EC 2.5.1.49
   O Acetyl L homoserine + Hydrogen sulfide => Acetate + H+ + L-Homocysteine  (cytosol)
   Genes: NP_013406.1

19. O succinylhomoserine lyase  elimination   reversible, EC 2.5.1.48, 4.2.99.9
   H2O + O-Succinyl-L-homoserine => 2-Oxobutanoate + H+ + Ammonium + Succinate  (cytosol)
   Genes: NP_013628.1

Genes: NP_010961.3, NP_013406.1, NP_009390.1, NP_011980.1, NP_116714.1, NP_011671.3, NP_013038.1, NP_015050.1, NP_014122.1, NP_010790.3, NP_013281.1, NP_012664.1, NP_011015.3, NP_010960.1, NP_012854.1, NP_009897.1, NP_013628.1